2016_01_18_meoh_models (marichards/methanococcus): NAD/NADP Cofactor Biosynthesis
Organism: an organism or community that the file does not name
9 reactions and 6 genes.

reaction | equation | compartment | EC | gene rule | PMID
quinolinate synthase | Iminoaspartate + Glycerone-phosphate => H+ + 2 H2O + Phosphate + Quinolinate | cytosol | 2.5.1.72 | mmp1242 | -
Nicotinate-nucleotide:pyrophosphate phosphoribosyltransferase | 2 H+ + Quinolinate + PRPP => CO2 + PPi + Nicotinate ribonucleotide | cytosol | 2.4.2.19 | mmp0877 | -
ATP:nicotinamide-nucleotide adenylyltransferase | ATP + Nicotinate ribonucleotide => PPi + Deamido-NAD | cytosol | 2.7.7.1, 2.7.7.18 | - | -
Deamino-NAD+:ammonia ligase (AMP-forming) | ATP + NH3 + Deamido-NAD => NAD + PPi + AMP | cytosol | 6.3.1.5 | mmp1349 | -
NAD kinase (dTTP) | NAD + TTP <=> NADP + dTDP | cytosol | 2.7.1.23 | mmp1489 | -
ADPribose ribophosphohydrolase | H2O + ADPribose => ribose-5-phosphate + AMP | cytosol | 3.6.1.13 | mmp0339 | -
ATP:nicotinamide-nucleotide adenylyltransferase | ATP + Nicotinamide ribonucleotide <=> NAD + PPi | cytosol | 2.7.7.1, 2.7.7.18 | mmp1578 | -
ATP:NAD+ 2'-phosphotransferase | NAD + ATP <=> NADP + ADP | cytosol | 2.7.1.23 | mmp1489 | -
Nicotinate D-ribonucleotide:pyrophosphate phosphoribosyltransferase | H+ + Niacin + PRPP => PPi + Nicotinate ribonucleotide | cytosol | 2.4.2.11 | - | -